# Cardiolipin Biosynthesis CL(i-15:0/i-21:0/22:0/i-22:0) (PW617482)

Organism: Bos taurus
Category: Metabolic
Propagated by homology from PW510141

## Summary
Cardiolipin (CL) is an important component of the inner mitochondrial membrane where it constitutes about 20% of the total lipid composition. It is essential for the optimal function of numerous enzymes that are involved in mitochondrial energy metabolism (Wikipedia). Cardiolipin biosynthesis occurs mainly in the mitochondria, but there also exists an alternative synthesis route for CDP-diacylglycerol that takes place in the endoplasmic reticulum. This second route may supplement this pathway. All membrane-localized enzymes are coloured dark green in the image. First, dihydroxyacetone phosphate (or glycerone phosphate) from glycolysis is used by the cytosolic enzyme glycerol-3-phosphate dehydrogenase [NAD(+)] to synthesize sn-glycerol 3-phosphate. Second, the mitochondrial outer membrane enzyme glycerol-3-phosphate acyltransferase esterifies an acyl-group to the sn-1 position of sn-glycerol 3-phosphate to form 1-acyl-sn-glycerol 3-phosphate (lysophosphatidic acid or LPA). Third, the enzyme 1-acyl-sn-glycerol-3-phosphate acyltransferase converts LPA into phosphatidic acid (PA or 1,2-diacyl-sn-glycerol 3-phosphate) by esterifying an acyl-group to the sn-2 position of the glycerol backbone. PA is then transferred to the inner mitochondrial membrane to continue cardiolipin synthesis. Fourth, magnesium-dependent phosphatidate cytidylyltransferase catalyzes the conversion of PA into CDP-diacylglycerol. Fifth, CDP-diacylglycerol--glycerol-3-phosphate 3-phosphatidyltransferase synthesizes phosphatidylglycerophosphate (PGP). Sixth, phosphatidylglycerophosphatase and protein-tyrosine phosphatase dephosphorylates PGP to form phosphatidylglycerol (PG). Last, cardiolipin synthase catalyzes the synthesis of cardiolipin by transferring a phosphatidyl group from a second CDP-diacylglycerol to PG. It requires a divalent metal cation cofactor.

## Reactions among these elements
1. Dihydroxyacetone phosphate + NADH => Glycerol 3-phosphate + NAD; catalyst: Glycerol-3-phosphate dehydrogenase [NAD(+)], cytoplasmic (GPD1)
2. Isopentadecanoyl-CoA + Glycerol 3-phosphate => Coenzyme A + LysoPA(i-15:0/0:0); catalyst: Glycerol-3-phosphate acyltransferase

## Proteins
Glycerol-3-phosphate dehydrogenase [NAD(+)], cytoplasmic (GPD1, Q5EA88); Glycerol-3-phosphate dehydrogenase [NAD(+)], cytoplasmic (GPD1, Q2HJE6); Phosphatidate cytidylyltransferase 2 (CDS2, A0JNC1); CDP-diacylglycerol--glycerol-3-phosphate 3-phosphatidyltransferase, mitochondrial (PGS1, Q2KJ28); Glycerol-3-phosphate acyltransferase; 1-Acyl-sn-glycerol-3-phosphate acyltransferase epsilon; Phosphatidylglycerophosphatase and protein-tyrosine phosphatase 1; Cardiolipin synthase

## Genes in the diagram
GPAM, AGPAT4, PTPMT1, CRLS1

## Metabolites
CDP-DG(i-15:0/i-21:0); Coenzyme A; Cytidine monophosphate; Cytidine triphosphate; Dihydroxyacetone phosphate; Glycerol 3-phosphate; Hydrogen Ion; Isoheneicosanoyl-CoA; Isopentadecanoyl-CoA; LysoPA(i-15:0/0:0); NAD; NADH; PG(16:0/16:0); Phosphate; Pyrophosphate; Water